Cardiolipin Biosynthesis CL(8:0/17:0/i-20:0/i-20:0) (SMP0664690)

Organism: Rattus norvegicus
Category: Metabolite Pathway / Metabolic
Propagated by homology from SMP0224180

Description
Cardiolipin (CL) is an important component of the inner mitochondrial membrane where it constitutes about 20% of the total lipid composition. It is essential for the optimal function of numerous enzymes that are involved in mitochondrial energy metabolism (Wikipedia). Cardiolipin biosynthesis occurs mainly in the mitochondria, but there also exists an alternative synthesis route for CDP-diacylglycerol that takes place in the endoplasmic reticulum. This second route may supplement this pathway. All membrane-localized enzymes are coloured dark green in the image. First, dihydroxyacetone phosphate (or glycerone phosphate) from glycolysis is used by the cytosolic enzyme glycerol-3-phosphate dehydrogenase [NAD(+)] to synthesize sn-glycerol 3-phosphate. Second, the mitochondrial outer membrane enzyme glycerol-3-phosphate acyltransferase esterifies an acyl-group to the sn-1 position of sn-glycerol 3-phosphate to form 1-acyl-sn-glycerol 3-phosphate (lysophosphatidic acid or LPA). Third, the enzyme 1-acyl-sn-glycerol-3-phosphate acyltransferase converts LPA into phosphatidic acid (PA or 1,2-diacyl-sn-glycerol 3-phosphate) by esterifying an acyl-group to the sn-2 position of the glycerol backbone. PA is then transferred to the inner mitochondrial membrane to continue cardiolipin synthesis. Fourth, magnesium-dependent phosphatidate cytidylyltransferase catalyzes the conversion of PA into CDP-diacylglycerol. Fifth, CDP-diacylglycerol--glycerol-3-phosphate 3-phosphatidyltransferase synthesizes phosphatidylglycerophosphate (PGP). Sixth, phosphatidylglycerophosphatase and protein-tyrosine phosphatase dephosphorylates PGP to form phosphatidylglycerol (PG). Last, cardiolipin synthase catalyzes the synthesis of cardiolipin by transferring a phosphatidyl group from a second CDP-diacylglycerol to PG. It requires a divalent metal cation cofactor.

References
PMID 15057822, PMID 22673903, PMID 15489334, PMID 15632090